gondoate biosynthesis (anaerobic) in an organism or community that the file does not name
Subsystem of 2_gapfilling_blastp (AuReMe/MeneVal), a genome-scale metabolic model of an organism or community that the file does not name. It holds 4 reactions and 6 genes.

reaction | equation | compartment | EC | gene rule | PMID
3-oxoacyl-[acyl-carrier-protein] synthase I | an oleoyl-[acp] + a malonyl-[acp] + H+ → an (11Z)-3-oxo-icos-11-enoyl-[acp] + a soluble [acyl-carrier protein] + CO2 | cytosol | - | (c1365) or (c2869) or (c1360) | -
3-oxoacyl-[acyl-carrier protein] reductase | an (11Z)-3-oxo-icos-11-enoyl-[acp] + NADPH + H+ → a (3R,11Z)-3-hydroxy-icos-11-enoyl-[acp] + NADP+ | cytosol | - | c1187 | -
3-hydroxydecanoyl-[acyl-carrier-protein] dehydratase | a (3R,11Z)-3-hydroxy-icos-11-enoyl-[acp] → a (2E,11Z)-icosa-2,11-dienoyl-[acp] + H2O | cytosol | - | c1090 | -
Enoyl-[acyl-carrier-protein] reductase (NADH) | a (2E,11Z)-icosa-2,11-dienoyl-[acp] + NADH + H+ → a gondoyl-[acp] + NAD+ | cytosol | - | c1759 | -

Genes: c1365, c2869, c1360, c1187, c1090, c1759